One subsystem of AGORA 1.03 Succinivibrio dextrinosolvens H5, a genome-scale metabolic model of Succinivibrio dextrinosolvens H5: 6 reactions and 7 genes.

- L-alanine + H+ + Pimeloyl-CoA <=> 8-Amino-7-oxononanoate + CO2 + CoA in the cytosol. 8-amino-7-oxononanoate synthase (EC 2.3.1.47), encoded by g.244674.CDS.1880.
- 8-Amino-7-oxononanoate + S-Adenosyl-L-methionine <=> S-Adenosyl-4-methylthio-2-oxobutanoate + 7,8-Diaminononanoate in the cytosol. adenosylmethionine-8-amino-7-oxononanoate transaminase (EC 2.6.1.62), encoded by g.244674.CDS.1316.
- ATP + CO2 + 7,8-Diaminononanoate => ADP + Dethiobiotin + 3 H+ + phosphate in the cytosol. dethiobiotin synthase (EC 6.3.3.3), encoded by g.244674.CDS.1040.
- S-Adenosyl-L-methionine + Dethiobiotin + Sulfur => Biotin + 5-Deoxyadenosine + H+ + L-methionine in the cytosol. Biotin synthase (EC 2.8.1.6), encoded by g.244674.CDS.548.
- Biotinyl-5-AMP + Diphosphate => ATP + Biotin + H+ in the cytosol. biotin-[acetyl-CoA-carboxylase] ligase, irreversible, encoded by g.244674.CDS.2241.
- Holocarboxylase (biotin covalent bound to Lys residue of apoC) + ATP + Bicarbonate => ADP + Carboxybiotin-carboxyl-carrier protein + H+ + phosphate in the cytosol. biotin-carboxyl-carrier-protein:carbon-dioxide ligase (ADP-forming), encoded by g.244674.CDS.272 and g.244674.CDS.2241 and g.244674.CDS.824 and g.244674.CDS.2241.

Subsystem: Biotin metabolism